Cofactor and Prosthetic Group Biosynthesis in Clostridium ljungdahlii DSM 13528
Subsystem of Clostridium ljungdahlii DSM 13528 (matthiaskoenig/cy3sbml), a genome-scale metabolic model of Clostridium ljungdahlii DSM 13528. It holds 70 reactions and 61 genes.
The model file names no subsystems; reactions are grouped by the subsystem or pathway that their identifiers have in BiGG, VMH, KEGG or MetaCyc, so a group may be only a fragment of its pathway.

1. 4-Hydroxy-L-threonine synthase (4HTHRS), EC 4.2.3, 4.2.3.1
   H2O + O-Phospho-4-hydroxy-L-threonine => Phosphate + 4-Hydroxy-L-threonine  (cytosol)
   Genes: CLJU_RS19875 or CLJU_RS16355

2. acyl-carrier protein synthase (ACPS1), EC 2.7.8.7
   apoprotein + CoA => acyl carrier protein + H+ + Adenosine 3',5'-bisphosphate  (cytosol)
   Genes: CLJU_RS01470

3. 4-amino-4-deoxychorismate synthase (ADCS), EC 2.6.1.85
   chorismate + L-Glutamine => L-Glutamate + 4-amino-4-deoxychorismate  (cytosol)
   Genes: CLJU_RS17720 and CLJU_RS17715

4. 4-aminobenzoate synthase (ADCL), EC 4.1.3.38
   4-amino-4-deoxychorismate => Pyruvate + H+ + 4-Aminobenzoate  (cytosol)
   Genes: CLJU_RS17710

5. dihydropteroate synthase (DHPS2), EC 2.5.1.15
   4-Aminobenzoate + 6-hydroxymethyl-dihydropterin pyrophosphate => Diphosphate + Dihydropteroate  (cytosol)
   Genes: CLJU_RS03115

6. dihydrofolate synthase (DHFS), EC 6.3.2.12, 6.3.2.17
   L-Glutamate + ATP + Dihydropteroate => Phosphate + H+ + ADP + 7,8-Dihydrofolate  (cytosol)
   Genes: CLJU_RS17100

7. dihydrofolate reductase (DHFR), EC 1.5.1.3
   NADPH + H+ + 7,8-Dihydrofolate <=> NADP+ + 5,6,7,8-Tetrahydrofolate  (cytosol)
   Genes: CLJU_RS12050

8. 1-deoxy-D-xylulose 5-phosphate synthase (DXPS), EC 2.2.1.7
   Pyruvate + H+ + Glyceraldehyde 3-phosphate => 1-deoxy-D-xylulose 5-phosphate + CO2  (cytosol)
   Genes: CLJU_RS05470

9. 1-deoxy-D-xylulose reductoisomerase (DXPRIi), EC 1.1.1.267
   1-deoxy-D-xylulose 5-phosphate + NADPH + H+ => NADP+ + 2-C-methyl-D-erythritol 4-phosphate  (cytosol)
   Genes: CLJU_RS06420

10. 2-C-methyl-D-erythritol 4-phosphate cytidylyltransferase (MEPCT), EC 2.7.7.60
   CTP + H+ + 2-C-methyl-D-erythritol 4-phosphate => Diphosphate + 4-(cytidine 5'-diphospho)-2-C-methyl-D-erythritol  (cytosol)
   Genes: CLJU_RS20335

11. 4-(cytidine 5'-diphospho)-2-C-methyl-D-erythritol kinase (CDPMEK), EC 2.7.1.148
   4-(cytidine 5'-diphospho)-2-C-methyl-D-erythritol + ATP => H+ + ADP + 2-phospho-4-(cytidine 5'-diphospho)-2-C-methyl-D-erythritol  (cytosol)
   Genes: CLJU_RS01030

12. 2-C-methyl-D-erythritol 2,4-cyclodiphosphate synthase (MECDPS), EC 4.6.1.12
   2-phospho-4-(cytidine 5'-diphospho)-2-C-methyl-D-erythritol => 2-C-methyl-D-erythritol 2,4-cyclodiphosphate + CMP  (cytosol)
   Genes: CLJU_RS00770

13. 2C-methyl-D-erythritol 2,4 cyclodiphosphate dehydratase (MECDPDH2)
   2-C-methyl-D-erythritol 2,4-cyclodiphosphate + NADH => H2O + NAD+ + 1-hydroxy-2-methyl-2-(E)-butenyl 4-diphosphate  (cytosol)
   Genes: CLJU_RS06430

14. 1-hydroxy-2-methyl-2-(E)-butenyl 4-diphosphate reductase (dmpp) (DMPPS), EC 1.17.1.2
   H+ + NADH + 1-hydroxy-2-methyl-2-(E)-butenyl 4-diphosphate => H2O + NAD+ + Dimethylallyl diphosphate  (cytosol)
   Genes: CLJU_RS10465

15. dimethylallyltranstransferase (DMATT), EC 2.5.1.1
   Isopentenyl diphosphate + Dimethylallyl diphosphate => Diphosphate + Geranyl diphosphate  (cytosol)
   Genes: CLJU_RS05465

16. geranyltranstransferase (GRTT), EC 2.5.1.10
   Geranyl diphosphate + Isopentenyl diphosphate => Diphosphate + Farnesyl diphosphate  (cytosol)
   Genes: CLJU_RS05465

17. Octaprenyl pyrophosphate synthase (OCTDPS), EC 2.5.1.90
   Farnesyl diphosphate + 5 Isopentenyl diphosphate => 5 Diphosphate + all-trans-Octaprenyl diphosphate  (cytosol)
   Genes: CLJU_RS19850

18. 1,4-dihydroxy-2-naphthoate octaprenyltransferase (DHNAOT4), EC 2.5.1.74
   all-trans-Octaprenyl diphosphate + H+ + 1,4-Dihydroxy-2-naphthoate => Diphosphate + CO2 + 2-Demethylmenaquinol 8  (cytosol)
   Genes: CLJU_RS19835

19. S-adenosylmethione:2-demthylmenaquinole methyltransferase (menaquinone 8) (AMMQLT8), EC 2.1.1.163
   2-Demethylmenaquinol 8 + S-Adenosyl-L-methionine => Menaquinol 8 + H+ + S-Adenosyl-L-homocysteine  (cytosol)
   Genes: CLJU_RS19845

20. Undecaprenyl diphosphate synthase (UDCPDPS), EC 2.5.1, 2.5.1.31, 2.5.1.
   Farnesyl diphosphate + 8 Isopentenyl diphosphate => 8 Diphosphate + Undecaprenyl diphosphate  (cytosol)
   Genes: CLJU_RS06410 or CLJU_RS17465

21. 1-hydroxy-2-methyl-2-(E)-butenyl 4-diphosphate reductase (ipdp) (IPDPS), EC 1.17.1.2
   H+ + NADH + 1-hydroxy-2-methyl-2-(E)-butenyl 4-diphosphate => H2O + NAD+ + Isopentenyl diphosphate  (cytosol)
   Genes: CLJU_RS10465

22. Glutamyl-tRNA synthetase (GLUTRS), EC 6.1.1, 6.1.1.17, 6.1.1.24
   L-Glutamate + tRNA (Glu) + ATP => Diphosphate + L-Glutamyl-tRNA(Glu) + AMP  (cytosol)
   Genes: CLJU_RS06575

23. glutamyl-tRNA reductase (GLUTRR), EC 1.2.1.70
   NADPH + H+ + L-Glutamyl-tRNA(Glu) => tRNA (Glu) + NADP+ + L-Glutamate 1-semialdehyde  (cytosol)
   Genes: CLJU_RS02190

24. glutamate-1-semialdehyde aminotransferase (G1SAT), EC 5.4.3.8
   L-Glutamate 1-semialdehyde <=> 5-Amino-4-oxopentanoate  (cytosol)
   Genes: CLJU_RS02195

25. porphobilinogen synthase (PPBNGS), EC 4.2.1.24
   2 5-Amino-4-oxopentanoate => 2 H2O + H+ + Porphobilinogen  (cytosol)
   Genes: CLJU_RS15750

26. hydroxymethylbilane synthase (HMBS), EC 2.5.1.61, 4.3.1.8
   H2O + 4 Porphobilinogen => Hydroxymethylbilane + 4 Ammonium  (cytosol)
   Genes: CLJU_RS15760

27. uroporphyrinogen-III synthase (UPP3S), EC 4.2.1.75
   Hydroxymethylbilane => H2O + Uroporphyrinogen III  (cytosol)
   Genes: CLJU_RS15755

28. uroporphyrinogen methyltransferase (UPP3MT), EC 2.1.1.107
   Uroporphyrinogen III + 2 S-Adenosyl-L-methionine => H+ + dihydrosirohydrochlorin + 2 S-Adenosyl-L-homocysteine  (cytosol)
   Genes: CLJU_RS15755

29. sirohydrochlorin dehydrogenase (NAD) (SHCHD2), EC 1.3.1.76
   NAD+ + dihydrosirohydrochlorin => H+ + NADH + sirohydrochlorin  (cytosol)
   Genes: CLJU_RS15765

30. sirohydrochlorin ferrochelatase (SHCHF), EC 4.99.1.4
   Fe2+ + sirohydrochlorin => 3 H+ + Siroheme  (cytosol)
   Genes: CLJU_RS15765

31. adenosylcobyric acid synthase (glutamine-hydrolysing) (ADCYRS), EC 6.3.5.10
   4 H2O + 4 ATP + 4 L-Glutamine + Adenosyl cobyrinate diamide => 4 L-Glutamate + 4 Phosphate + adenosyl-cobyric acid + 4 H+ + 4 ADP  (cytosol)
   Genes: CLJU_RS15780

32. 5-amino-6-(5-phosphoribosylamino)uracil reductase (APRAUR), EC 1.1.1.193
   NADPH + H+ + 5-Amino-6-(5'-phosphoribosylamino)uracil => NADP+ + 5-Amino-6-(5'-phosphoribitylamino)uracil  (cytosol)
   Genes: CLJU_RS10840

33. aspartate 1-decarboxylase (ASP1DC), EC 4.1.1.11, 4.1.1.15
   L-Aspartate + H+ => beta-Alanine + CO2  (cytosol)

34. pantothenate synthase (PANTS), EC 6.3.2.1
   (R)-Pantoate + beta-Alanine + ATP => Diphosphate + H+ + (R)-Pantothenate + AMP  (cytosol)

35. pantothenate kinase (PNTK), EC 2.7.1.33
   ATP + (R)-Pantothenate => H+ + ADP + D-4'-Phosphopantothenate  (cytosol)
   Genes: CLJU_RS20455

36. phosphopantothenate-cysteine ligase (PPNCL2), EC 6.3.2.5
   CTP + L-Cysteine + D-4'-Phosphopantothenate => Diphosphate + H+ + CMP + N-((R)-4-Phosphopantothenoyl)-L-cysteine  (cytosol)
   Genes: CLJU_RS06155

37. phosphopantothenoylcysteine decarboxylase (PPCDC), EC 4.1.1.36
   H+ + N-((R)-4-Phosphopantothenoyl)-L-cysteine => CO2 + Pantetheine 4'-phosphate  (cytosol)
   Genes: CLJU_RS06155

38. pantetheine-phosphate adenylyltransferase (PTPATi), EC 2.7.7.3
   H+ + ATP + Pantetheine 4'-phosphate => Diphosphate + Dephospho-CoA  (cytosol)
   Genes: coaD

39. dephospho-CoA kinase (DPCOAK), EC 2.7.1.24
   Dephospho-CoA + ATP => H+ + ADP + CoA  (cytosol)
   Genes: CLJU_RS16560

40. Cobinamide adenyltransferase (CBIAT), EC 2.5.1.17
   Cobinamide + H+ + ATP <=> Adenosyl cobinamide + Inorganic triphosphate  (cytosol)
   Genes: CLJU_RS15680

41. Adenosyl cobinamide kinase (ADOCBIK), EC 2.7.1.156
   ATP + Adenosyl cobinamide => H+ + Adenosyl cobinamide phosphate + ADP  (cytosol)
   Genes: CLJU_RS17490

42. Adenosyl cobinamide phosphate guanyltransferase (ACBIPGT), EC 2.7.7.62
   Adenosyl cobinamide phosphate + H+ + GTP => Diphosphate + Adenosine-GDP-cobinamide  (cytosol)
   Genes: CLJU_RS17490

43. Adenosylcobalamin 5'-phosphate synthase (ADOCBLS), EC 2.7.8.26
   N1-(alpha-D-ribosyl)-5,6-dimethylbenzimidazole + Adenosine-GDP-cobinamide => Adenosylcobalamin + GMP + H+  (cytosol)
   Genes: CLJU_RS17495

44. cob(I)alamin adenosyltransferase (CBLAT), EC 2.5.1.17
   Cob(I)alamin + H+ + ATP <=> Adenosylcobalamin + Inorganic triphosphate  (cytosol)
   Genes: CLJU_RS15680

45. Precorrin-2 C20-methyltransferase (CPC2MT), EC 2.1.1.151
   cobalt-precorrin 2 + S-Adenosyl-L-methionine => H+ + cobalt-precorrin 3 + S-Adenosyl-L-homocysteine  (cytosol)
   Genes: CLJU_RS15715

46. Precorrin-3B C17-methyltransferase (CPC3MT), EC 2.1.1.131
   cobalt-precorrin 3 + S-Adenosyl-L-methionine => S-Adenosyl-L-homocysteine + cobalt-precorrin 4  (cytosol)
   Genes: CLJU_RS15700

47. Precorrin-6A reductase (CPC6R), EC 1.3.1.54
   cobalt-precorrin 6 + NADPH + H+ => cobalt-dihydro-precorrin 6 + NADP+  (cytosol)
   Genes: CLJU_RS15690

48. 3,4-Dihydroxy-2-butanone-4-phosphate synthase (DB4PS), EC 4.1.99.12
   D-Ribulose 5-phosphate => 3,4-dihydroxy-2-butanone 4-phosphate + H+ + Formate  (cytosol)
   Genes: CLJU_RS10830

49. riboflavin synthase (RBFSa), EC 2.5.1.78, 2.5.1.9
   3,4-dihydroxy-2-butanone 4-phosphate + 4-(1-D-Ribitylamino)-5-aminouracil => 2 H2O + Phosphate + 6,7-Dimethyl-8-(1-D-ribityl)lumazine  (cytosol)
   Genes: ribH

50. GTP cyclohydrolase I (GTPCI), EC 3.5.4.16
   H2O + GTP => 2-Amino-4-hydroxy-6-(erythro-1,2,3-trihydroxypropyl)dihydropteridine triphosphate + H+ + Formate  (cytosol)
   Genes: CLJU_RS03120

51. GTP diphosphokinase (GTPDPK), EC 2.7.6.5
   ATP + GTP => H+ + Guanosine 3'-diphosphate 5'-triphosphate + AMP  (cytosol)
   Genes: CLJU_RS16615

52. hydroxyethylthiazole kinase (HETZK), EC 2.7.1.50
   4-Methyl-5-(2-hydroxyethyl)-thiazole + ATP => 4-Methyl-5-(2-phosphoethyl)-thiazole + H+ + ADP  (cytosol)
   Genes: CLJU_RS17275 or CLJU_RS16290

53. thiamine-phosphate diphosphorylase (TMPPP), EC 2.5.1.3
   4-Methyl-5-(2-phosphoethyl)-thiazole + H+ + 2-Methyl-4-amino-5-hydroxymethylpyrimidine diphosphate => Diphosphate + Thiamin monophosphate  (cytosol)
   Genes: CLJU_RS06600 or CLJU_RS16295

54. thiamine-phosphate kinase (TMPK), EC 2.7.4.16
   Thiamin monophosphate + ATP => ADP + Thiamine diphosphate  (cytosol)

55. hydroxymethylpyrimidine kinase (ATP) (HMPK1), EC 2.7.1.49
   ATP + 4-Amino-5-hydroxymethyl-2-methylpyrimidine => 4-Amino-2-methyl-5-phosphomethylpyrimidine + H+ + ADP  (cytosol)
   Genes: CLJU_RS16285

56. phosphomethylpyrimidine kinase (PMPK), EC 2.7.4.7
   4-Amino-2-methyl-5-phosphomethylpyrimidine + ATP => ADP + 2-Methyl-4-amino-5-hydroxymethylpyrimidine diphosphate  (cytosol)
   Genes: CLJU_RS16285

57. 3-methyl-2-oxobutanoate hydroxymethyltransferase (MOHMT), EC 2.1.2.11
   H2O + 5,10-Methylenetetrahydrofolate + 3-Methyl-2-oxobutanoate => 2-Dehydropantoate + 5,6,7,8-Tetrahydrofolate  (cytosol)

58. 2-dehydropantoate 2-reductase (DPR), EC 1.1.1.169
   2-Dehydropantoate + NADPH + H+ => (R)-Pantoate + NADP+  (cytosol)
   Genes: CLJU_RS08690

59. NAD kinase (NADK), EC 2.7.1.23
   NAD+ + ATP => H+ + ADP + NADP+  (cytosol)
   Genes: CLJU_RS05480

60. NAD synthase (nh3) (NADS1), EC 6.3.1.5, 6.3.5.1
   Deamino-NAD+ + ATP + Ammonium => Diphosphate + H+ + NAD+ + AMP  (cytosol)
   Genes: CLJU_RS03400

61. nicotinamidase (NNAM), EC 3.5.1.19
   H2O + Nicotinamide => Ammonium + Nicotinate  (cytosol)
   Genes: CLJU_RS11390

62. pyridoxine kinase (PYDXNK), EC 2.7.1.35
   ATP + Pyridoxine => Pyridoxine 5'-phosphate + H+ + ADP  (cytosol)

63. pyridoxine 5'-phosphate oxidase (anaerboic (PDX5PO2)
   Pyridoxine 5'-phosphate + NAD+ => H+ + NADH + Pyridoxal 5'-phosphate  (cytosol)

64. quinolinate synthase (QULNS), EC 2.5.1.72
   Dihydroxyacetone phosphate + Iminoaspartate => 2 H2O + Phosphate + Quinolinate  (cytosol)
   Genes: CLJU_RS12020

65. nicotinate-nucleotide diphosphorylase (carboxylating) (NNDPR), EC 2.4.2.19
   5-Phospho-alpha-D-ribose 1-diphosphate + Quinolinate + 2 H+ => Diphosphate + CO2 + Nicotinate D-ribonucleotide  (cytosol)
   Genes: CLJU_RS12010 or CLJU_RS18750

66. Nicotinate-nucleotide dimethylbenzimidazole phosphoribosyltransferase (NNDMBRT), EC 2.4.2.21
   5,6-Dimethylbenzimidazole + Nicotinate D-ribonucleotide => H+ + N1-(5-Phospho-alpha-D-ribosyl)-5,6-dimethylbenzimidazole + Nicotinate  (cytosol)
   Genes: cobT

67. alpha-ribazole 5-phosphate phosphatase (RZ5PP), EC 3.1.3.73
   H2O + N1-(5-Phospho-alpha-D-ribosyl)-5,6-dimethylbenzimidazole => Phosphate + N1-(alpha-D-ribosyl)-5,6-dimethylbenzimidazole  (cytosol)
   Genes: CLJU_RS17500

68. riboflavin kinase (RBFK), EC 2.7.1.26
   ATP + Riboflavin => H+ + ADP + FMN  (cytosol)
   Genes: CLJU_RS06475

69. FMN adenylyltransferase (FMNAT), EC 2.7.7.2
   H+ + ATP + FMN => Diphosphate + FAD  (cytosol)
   Genes: CLJU_RS06475

70. thiamine kinase (TMK), EC 2.7.1.89
   Thiamin + ATP => Thiamin monophosphate + H+ + ADP  (cytosol)
   Genes: CLJU_RS00680